CHOLESTEROL METABOLISM in an organism or community that the file does not name
Subsystem of reduced_model_S7 (LewisLabUCSD/iCHO3K), a genome-scale metabolic model of an organism or community that the file does not name. It holds 182 reactions and 32 genes.

reaction | equation | compartment | EC | gene rule | PMID
Dimethylallyltranstransferase | dimethylallyl diphosphate + isopentenyl diphosphate => diphosphate + geranyl diphosphate | cytosol | 2.5.1.1 | Ggps1 | -
GAUGE-R02003 | isopentenyl diphosphate [cytosol] + geranyl diphosphate [cytosol] <=> diphosphate [mitochondrion] + farnesyl diphosphate [cytosol] | several | - | Fdps or Ggps1 | -
Farnesyl-Diphosphate:Farnesyl-Diphosphate Farnesyltransferase | diphosphate + presqualene diphosphate <=> 2 farnesyl diphosphate | cytosol | - | Fdft1 | -
RE3372 | dimethylallyl diphosphate + farnesyl diphosphate <=> diphosphate + trans,trans,cis-geranyl-geranyl-pp | cytosol | - | - | -
farnesyltranstransferase | isopentenyl diphosphate + farnesyl diphosphate => diphosphate + trans,trans,cis-geranyl-geranyl-pp | cytosol | 2.5.1.29 | Ggps1 | -
Geranyltranstransferase | isopentenyl diphosphate + geranyl diphosphate => diphosphate + farnesyl diphosphate | cytosol | 2.5.1.10 | Ggps1 | -
Hydroxymethylglutaryl CoA reductase (ir) | 2 H+ + 2 NADPH + hydroxymethylglutaryl coa c27h39n7o20p3s => CoA + 2 NADP+ + (r)-mevalonate; 3,5-dihydroxy-3-methylvaleric acid | peroxisome | 1.1.1.34 | Hmgcr | -
mevalonate kinase (atp) | atp c10h12n5o13p3 + (r)-mevalonate; 3,5-dihydroxy-3-methylvaleric acid => H+ + adp c10h12n5o10p2 + r 5 phosphomevalonate c6h10o7p | peroxisome | 2.7.1.36 | Mvk | -
phosphomevalonate kinase | atp c10h12n5o13p3 + r 5 phosphomevalonate c6h10o7p => r 5 diphosphomevalonate c6h10o10p2 + adp c10h12n5o10p2 | peroxisome | 2.7.4.2 | Pmvk | -
diphosphomevalonate decarboxylase | r 5 diphosphomevalonate c6h10o10p2 + atp c10h12n5o13p3 => co2 + isopentenyl diphosphate + adp c10h12n5o10p2 + phosphate | peroxisome | 4.1.1.33 | Mvd | -
dimethylallyltranstransferase | dimethylallyl diphosphate + isopentenyl diphosphate => geranyl diphosphate + diphosphate | peroxisome | 2.5.1.1 | Fdps | -
geranyltranstransferase | isopentenyl diphosphate + geranyl diphosphate => diphosphate + farnesyl diphosphate | peroxisome | 2.5.1.10 | Fdps | -
isopentenyl-diphosphate D-isomerase | isopentenyl diphosphate <=> dimethylallyl diphosphate | peroxisome | 5.3.3.2 | Idi1 or Idi2 | -
Hydroxymethylglutaryl CoA synthase (ir) | h2o + acetyl-coa + acetoacetyl-coa => H+ + CoA + hydroxymethylglutaryl coa c27h39n7o20p3s | cytosol | - | Hmgcs1 | -
(R)-Mevalonate:NADP+ Oxidoreductase (Coa Acylating) | 2 NADP+ + CoA + (r)-mevalonate; 3,5-dihydroxy-3-methylvaleric acid <=> 2 H+ + 2 NADPH + hydroxymethylglutaryl coa c27h39n7o20p3s | cytosol | - | Hmgcr | -
hydroxymethylglutaryl-CoA lyase | hydroxymethylglutaryl coa c27h39n7o20p3s => acetyl-coa + acetoacetate | mitochondrion | 4.1.3.4 | Hmgcl | -
hydroxymethylglutaryl-CoA lyase | hydroxymethylglutaryl coa c27h39n7o20p3s => acetyl-coa + acetoacetate | peroxisome | 4.1.3.4 | Hmgcl | -
acetyl-CoA C-acetyltransferase, mitochondrial | 2 acetyl-coa => CoA + acetoacetyl-coa | peroxisome | 2.3.1.9 | Acat1 | -
(S)-3-Hydroxy-3-methylglutaryl-CoA acetoacetyl-CoA-lyase (CoA-acetylating) Synthesis and degradation of ketone bodies / Valine, leucine and isoleucine degradation / Butanoate metabolism EC:2.3.3.10 | H+ + CoA + hydroxymethylglutaryl coa c27h39n7o20p3s <=> h2o + acetyl-coa + acetoacetyl-coa | peroxisome | 2.3.3.10 | Hmgcs1 | -
Presqualene-Diphosphate Diphosphate-Lyase (Reducing, Squalene-Forming) | H+ + NADPH + presqualene diphosphate => diphosphate + NADP+ + squalene | cytosol | - | Fdft1 | -
Squalene, NADPH:Oxygen Oxidoreductase (2, 3-Epoxidizing) | H+ + o2 + NADPH + squalene => h2o + NADP+ + squalene 2,3-epoxide | cytosol | - | Sqle | -
(S)-2, 3-Epoxysqualene Mutase (Cyclizing, Lanosterol-Forming) | squalene 2,3-epoxide => lanosterol | cytosol | - | Lss | -
Sterol 14Alpha-Demethylase | H+ + o2 + NADPH + lanosterol => h2o + NADP+ + 4,4-dimethyl-14alpha-hydroxymethyl-5alpha-cholesta-8,24-dien-3beta-ol | cytosol | - | LOC100762189 | -
Sterol 14Alpha-Demethylase | H+ + o2 + NADPH + 4,4-dimethyl-14alpha-hydroxymethyl-5alpha-cholesta-8,24-dien-3beta-ol => 2 h2o + NADP+ + 4,4-dimethyl-14alpha-formyl-5alpha-cholesta-8,24-dien-3beta-ol | cytosol | - | LOC100762189 | -
Sterol 14Alpha-Demethylase | o2 + NADPH + 4,4-dimethyl-14alpha-formyl-5alpha-cholesta-8,24-dien-3beta-ol => h2o + formate + NADP+ + 4,4-dimethyl-5alpha-cholesta-8,14,24-trien-3beta-ol | cytosol | - | LOC100762189 | -
4, 4-Dimethyl-5A-Cholesta-8, 24-Dien-3B-Ol:NADP+ D14-Oxidoreductase | H+ + NADPH + 4,4-dimethyl-5alpha-cholesta-8,14,24-trien-3beta-ol => NADP+ + 14-demethyllanosterol | cytosol | - | Lbr or Tm7sf2 | -
Methylsterol Monooxygenase | H+ + o2 + NADPH + 14-demethyllanosterol => h2o + NADP+ + 4'-hydroxymethyl-4'-methyl-5'-cholesta-8,24-dien-3'-ol | cytosol | - | Msmo1 or Faxdc2 | -
Methylsterol Monooxygenase | H+ + o2 + NADPH + 4'-hydroxymethyl-4'-methyl-5'-cholesta-8,24-dien-3'-ol => 2 h2o + NADP+ + 4'-formyl-4'-methyl-5'-cholesta-8,24-dien-3'-ol | cytosol | - | Msmo1 or Faxdc2 | -
Methylsterol Monooxygenase | H+ + o2 + NADPH + 4'-formyl-4'-methyl-5'-cholesta-8,24-dien-3'-ol => h2o + NADP+ + 4alpha-methylzymosterol-4-carboxylate | cytosol | - | Msmo1 or Faxdc2 | -
3Beta-Hydroxysteroid-4Alpha-Carboxylate 3-Dehydrogenase (Decarboxylating) | NADP+ + 4alpha-methylzymosterol-4-carboxylate => H+ + co2 + NADPH + 3-keto-4-methylzymosterol | cytosol | - | Nsdhl | -
3Beta-Hydroxysteroid 3-Dehydrogenase | H+ + NADPH + 3-keto-4-methylzymosterol <=> NADP+ + 4alpha-methylzymosterol | cytosol | - | Hsd17b7 | -
Methylsterol Monooxygenase | H+ + o2 + NADPH + 4alpha-methylzymosterol => h2o + NADP+ + 4'-hydroxymethyl-5'-cholesta-8,24-dien-3'-ol | cytosol | - | Msmo1 or Faxdc2 | -
Methylsterol Monooxygenase | H+ + o2 + NADPH + 4'-hydroxymethyl-5'-cholesta-8,24-dien-3'-ol => 2 h2o + NADP+ + 4'-formyl-5'-cholesta-8,24-dien-3'-ol | cytosol | - | Msmo1 or Faxdc2 | -
Methylsterol Monooxygenase | H+ + o2 + NADPH + 4'-formyl-5'-cholesta-8,24-dien-3'-ol => h2o + NADP+ + 4'-carboxy-5'-cholesta-8,24-dien-3'-ol | cytosol | - | Msmo1 or Faxdc2 | -
3Beta-Hydroxysteroid-4Alpha-Carboxylate 3-Dehydrogenase (Decarboxylating) | NADP+ + 4'-carboxy-5'-cholesta-8,24-dien-3'-ol => H+ + co2 + NADPH + 5alpha-Cholesta-8,24-dien-3-one | cytosol | - | Nsdhl | -
3Beta-Hydroxysteroid 3-Dehydrogenase | H+ + NADPH + 5alpha-Cholesta-8,24-dien-3-one => NADP+ + zymosterol c27h44o | cytosol | - | Hsd17b7 | -
Cholestenol Delta-Isomerase | zymosterol c27h44o => 5alpha-cholesta-7,24-dien-3beta-ol | cytosol | - | Ebp | -
HMR 1516 | H+ + o2 + NADPH + 5alpha-cholesta-7,24-dien-3beta-ol => 2 h2o + NADP+ + 7-dehydrodesmosterol | cytosol | - | Sc5d | -
GapFill-R07507 | H+ + NADPH + 7-dehydrodesmosterol <=> NADP+ + cholesta-5,7-dien-3beta-ol | cytosol | - | Dhcr24 | -
Cholesterol:NADP+ Delta7-Oxidoreductase | H+ + NADPH + cholesta-5,7-dien-3beta-ol => NADP+ + chsterol c | cytosol | - | Dhcr7 | -
esterification of cholesterol to cholesterol ester within enterocytes | chsterol c + rtotalcoa c => CoA + cholesterol ester | cytosol | - | Soat1 or Soat2 | -
sterol O-acyltransferase (acyl-Coenzyme A: cholesterol acyltransferase) 1 | chsterol c + R group 1 Coenzyme A => CoA + cholesterol ester | cytosol | - | Soat1 or Soat2 | -
sterol O-acyltransferase (acyl-Coenzyme A: cholesterol acyltransferase) 1 | chsterol c + r group 2 coenzyme a => CoA + cholesterol ester | cytosol | - | Soat1 or Soat2 | -
3Beta-Hydroxysteroid-4Alpha-Carboxylate 3-Dehydrogenase (Decarboxylating) | NAD+ + 4alpha-methylzymosterol-4-carboxylate => H+ + NADH + co2 + 3-keto-4-methylzymosterol | cytosol | - | Nsdhl | -
Cytochrome P450 Lanosterol 14-Alpha-Demethylase (NADP) | 2 H+ + 3 o2 + 3 NADPH + lanosterol => 4 h2o + formate + 3 NADP+ + 4,4-dimethyl-5alpha-cholesta-8,14,24-trien-3beta-ol | cytosol | - | LOC100762189 | -
RE2407C | H+ + NADPH + lanosterol <=> NADP+ + 24,25-dihydrolanosterol | cytosol | - | - | -
Sterol 14Alpha-Demethylase | H+ + o2 + NADPH + 24,25-dihydrolanosterol => h2o + NADP+ + 4,4-dimethyl-14alpha-hydroxymethyl-5alpha-cholest-8-en-3beta-ol | cytosol | - | LOC100762189 | -
Sterol 14Alpha-Demethylase | H+ + o2 + NADPH + 4,4-dimethyl-14alpha-hydroxymethyl-5alpha-cholest-8-en-3beta-ol => 2 h2o + NADP+ + 4,4-dimethyl-14alpha-formyl-5alpha-cholest-8-en-3beta-ol | cytosol | - | LOC100762189 | -
Sterol 14Alpha-Demethylase | o2 + NADPH + 4,4-dimethyl-14alpha-formyl-5alpha-cholest-8-en-3beta-ol => h2o + formate + NADP+ + 4,4-dimethyl-5alpha-cholesta-8,14-dien-3beta-ol | cytosol | - | LOC100762189 | -
Delta14-Sterol Reductase | H+ + NADPH + 4,4-dimethyl-5alpha-cholesta-8,14-dien-3beta-ol => NADP+ + 4,4-dimethylcholesta-8(9)-en-3beta-ol | cytosol | - | Lbr or Tm7sf2 | -
Methylsterol Monooxygenase | H+ + o2 + NADPH + 4,4-dimethylcholesta-8(9)-en-3beta-ol => h2o + NADP+ + 4'-hydroxymethyl-4'-methyl-5'-cholesta-8-en-3'-ol | cytosol | - | Msmo1 or Faxdc2 | -
Methylsterol Monooxygenase | H+ + o2 + NADPH + 4'-hydroxymethyl-4'-methyl-5'-cholesta-8-en-3'-ol => 2 h2o + NADP+ + 4'-formyl-4'-methyl-5'-cholesta-8-en-3'-ol | cytosol | - | Msmo1 or Faxdc2 | -
Methylsterol Monooxygenase | H+ + o2 + NADPH + 4'-formyl-4'-methyl-5'-cholesta-8-en-3'-ol => h2o + NADP+ + 4'-carboxy-4'-methyl-5'-cholesta-8-en-3'-ol | cytosol | - | Msmo1 or Faxdc2 | -
3Beta-Hydroxysteroid-4Alpha-Carboxylate 3-Dehydrogenase (Decarboxylating) | NADP+ + 4'-carboxy-4'-methyl-5'-cholesta-8-en-3'-ol => H+ + co2 + NADPH + 4'-methyl-5'-cholesta-8-en-3-one | cytosol | - | Nsdhl | -
3Beta-Hydroxysteroid 3-Dehydrogenase | H+ + NADPH + 4'-methyl-5'-cholesta-8-en-3-one => NADP+ + 4'-methyl-cholesta-8-enol | cytosol | - | Hsd17b7 | -
Methylsterol Monooxygenase | H+ + o2 + NADPH + 4'-methyl-cholesta-8-enol => h2o + NADP+ + 4alpha-hydroxymethyl-5alpha-cholesta-8-en-3beta-ol | cytosol | - | Msmo1 or Faxdc2 | -
Methylsterol Monooxygenase | H+ + o2 + NADPH + 4alpha-hydroxymethyl-5alpha-cholesta-8-en-3beta-ol => 2 h2o + NADP+ + 4alpha-formyl-5alpha-cholesta-8-en-3beta-ol | cytosol | - | Msmo1 or Faxdc2 | -
Methylsterol Monooxygenase | H+ + o2 + NADPH + 4alpha-formyl-5alpha-cholesta-8-en-3beta-ol => h2o + NADP+ + 4'-carboxy-5'-cholesta-8-en-3'-ol | cytosol | - | Msmo1 or Faxdc2 | -
3Beta-Hydroxysteroid-4Alpha-Carboxylate 3-Dehydrogenase (Decarboxylating) | NADP+ + 4'-carboxy-5'-cholesta-8-en-3'-ol => H+ + co2 + NADPH + 5alpha-cholest-8-en-3-one | cytosol | - | Nsdhl | -
3Beta-Hydroxysteroid 3-Dehydrogenase | H+ + NADPH + 5alpha-cholest-8-en-3-one => NADP+ + 5alpha-cholest-8-en-3beta-ol | cytosol | - | Hsd17b7 | -
RE3136 | 5alpha-cholest-8-en-3beta-ol <=> 5alpha-cholest-7-en-3beta-ol | cytosol | - | Ebp | -
HMR 1557 | H+ + NADH + o2 + 5alpha-cholest-7-en-3beta-ol => 2 h2o + NAD+ + cholesta-5,7-dien-3beta-ol | cytosol | - | Sc5d | -
Lecithin-cholesterol acyltransferase | chsterol c + phosphatidylcholine => lysophosphatidylcholine + cholesterol ester | extracellular space | - | Lcat | -
cholesterol monooxygenase | H+ + o2 + NADPH + chsterol c => h2o + NADP+ + 20-hydroxycholesterol | mitochondrion | 1.14.15.6 | - | -
Squalene synthase | H+ + NADPH + 2 farnesyl diphosphate => NADP+ + 2 diphosphate + squalene c30h50 | endoplasmic reticulum | 2.5.1.21 | Fdft1 | -
Presqualene Diphosphate:Farnesyl-Diphosphate Farnesyltransferase | H+ + NADPH + presqualene diphosphate <=> NADP+ + diphosphate + squalene c30h50 | endoplasmic reticulum | - | Fdft1 | -
Squalene epoxidase, endoplasmic reticular (NADP) | o2 + H+ + NADPH + squalene c30h50 => h2o + NADP+ + s squalene 2 3 epoxide c30h50o | endoplasmic reticulum | 1.14.13.132, 1.14.14.17, 1.14.99.7 | Sqle | -
lanosterol synthase | s squalene 2 3 epoxide c30h50o => lanosterol c30h50o | endoplasmic reticulum | 5.4.99.7 | Lss | -
cytochrome P450 lanosterol 14-alpha-demethylase | 3 o2 + 2 H+ + 3 NADPH + lanosterol c30h50o => 4 h2o + 3 NADP+ + 4 4 dimethylcholesta 8 14 24 trienol c29h46o + formate | endoplasmic reticulum | - | LOC100762189 | -
C-14 sterol reductase | H+ + NADPH + 4 4 dimethylcholesta 8 14 24 trienol c29h46o <=> NADP+ + 4 4 dimethylzymosterol c29h48o | endoplasmic reticulum | - | Tm7sf2 | -
C-4 sterol methyl oxidase (4,4-dimethylzymosterol) | 3 o2 + 3 H+ + 3 NADPH + 4 4 dimethylzymosterol c29h48o => 4 h2o + 3 NADP+ + 4 methylzymosterol intermediate 1 c29h46o3 | endoplasmic reticulum | - | Msmo1 or Faxdc2 | -
C-3 sterol dehydrogenase (4-methylzymosterol) | NADP+ + 4 methylzymosterol intermediate 1 c29h46o3 <=> co2 + H+ + NADPH + 4 methylzymosterol intermediate 2 c28h44o | endoplasmic reticulum | - | Nsdhl or LOC100768776 | -
C-4 methyl sterol oxidase | o2 + NADP+ + 4 methylzymosterol intermediate 2 c28h44o => co2 + H+ + NADPH + 5alpha-Cholesta-8,24-dien-3-one | endoplasmic reticulum | - | Nsdhl | -
C-3 sterol keto reductase (zymosterol) | H+ + NADPH + 5alpha-Cholesta-8,24-dien-3-one => NADP+ + zymosterol c27h44o | endoplasmic reticulum | - | Hsd17b7 | -
3-beta-hydroxysteroid-delta(8),delta(7)-isomerase | zymosterol c27h44o => 5alpha-cholesta-7,24-dien-3beta-ol | endoplasmic reticulum | 5.3.3.5 | Ebp | -
Lathosterol oxidase | o2 + H+ + NADPH + 5alpha-cholesta-7,24-dien-3beta-ol => 2 h2o + NADP+ + 7-dehydrodesmosterol | endoplasmic reticulum | - | Sc5d | -
7-dehydrocholesterol reductase | H+ + NADPH + 7-dehydrodesmosterol => NADP+ + desmosterol; 3beta-cholesta-5,24-dien-3-ol | endoplasmic reticulum | 1.3.1.21 | Dhcr7 | -
24-dehydrocholesterol reductase (NADPH) | H+ + NADPH + zymosterol c27h44o <=> NADP+ + 5alpha-cholest-8-en-3beta-ol | endoplasmic reticulum | 1.3.1.72 | Dhcr24 | -
3-beta-hydroxysteroid-delta(8),delta(7)-isomerase | 5alpha-cholest-8-en-3beta-ol <=> 5alpha-cholest-7-en-3beta-ol | endoplasmic reticulum | 5.3.3.5 | Ebp | -
Lathosterol oxidase | o2 + H+ + NADPH + 5alpha-cholest-7-en-3beta-ol => 2 h2o + NADP+ + cholesta-5,7-dien-3beta-ol | endoplasmic reticulum | 1.14.21.6 | Sc5d or Cyp7a1 | -
7-dehydrocholesterol reductase | H+ + NADPH + cholesta-5,7-dien-3beta-ol => NADP+ + chsterol c | endoplasmic reticulum | 1.3.1.21 | Dhcr7 | -
Acyl Coenzyme A:Cholesterol O-Acyltransferase | chsterol c + lauroyl coenzyme a => CoA + cholest-5-en-3beta-yl dodecanoate | endoplasmic reticulum | - | Soat1 or Soat2 | -
Steryl-Ester Acylhydrolase | h2o + cholest-5-en-3beta-yl dodecanoate => H+ + chsterol c + dodecanoic acid | endoplasmic reticulum | - | Lipa or Cel | -
Acyl Coenzyme A:Cholesterol O-Acyltransferase | chsterol c + tridecanoyl coenzyme a => CoA + cholesterol-ester-tridec | endoplasmic reticulum | - | Soat1 or Soat2 | -
Steryl-Ester Acylhydrolase | h2o + cholesterol-ester-tridec => H+ + chsterol c + tridecanoic acid | endoplasmic reticulum | - | Lipa or Cel | -
Acyl Coenzyme A:Cholesterol O-Acyltransferase | chsterol c + myristoyl coenzyme a => CoA + cholest-5-en-3beta-yl tetradecanoate | endoplasmic reticulum | - | Soat1 or Soat2 | -
Steryl-Ester Acylhydrolase | h2o + cholest-5-en-3beta-yl tetradecanoate => H+ + chsterol c + tetradecanoic acid | endoplasmic reticulum | - | Lipa or Cel | -
Acyl Coenzyme A:Cholesterol O-Acyltransferase | chsterol c + 9e-tetradecenoyl coenzyme a => CoA + cholest-5-en-3b-yl (9z-tetradecenoate) | endoplasmic reticulum | - | Soat1 or Soat2 | -
Steryl-Ester Acylhydrolase | h2o + cholest-5-en-3b-yl (9z-tetradecenoate) => H+ + chsterol c + 9e-tetradecenoic acid (n-c14:1) | endoplasmic reticulum | - | Lipa or Cel | -
Acyl Coenzyme A:Cholesterol O-Acyltransferase | chsterol c + cis-7-tetradecenoyl-CoA => CoA + cholesterol-ester-7-tetrade | endoplasmic reticulum | - | Soat1 or Soat2 | -
Steryl-Ester Acylhydrolase | h2o + cholesterol-ester-7-tetrade => H+ + chsterol c + 7z-tetradecenoic acid | endoplasmic reticulum | - | Lipa or Cel | -
Acyl Coenzyme A:Cholesterol O-Acyltransferase | chsterol c + (5Z)-tetradecenoyl-CoA(4-) => CoA + cholesterol-ester-5-tetra | endoplasmic reticulum | - | Soat1 or Soat2 | -
Steryl-Ester Acylhydrolase | h2o + cholesterol-ester-5-tetra => H+ + chsterol c + 5z-tetradecenoic acid | endoplasmic reticulum | - | Lipa or Cel | -
Acyl Coenzyme A:Cholesterol O-Acyltransferase | chsterol c + pentadecanoyl coenzyme a => CoA + cholest-5-en-3b-yl (pentadecanoate) | endoplasmic reticulum | - | Soat1 or Soat2 | -
Steryl-Ester Acylhydrolase | h2o + cholest-5-en-3b-yl (pentadecanoate) => H+ + chsterol c + pentadecanoic acid | endoplasmic reticulum | - | Lipa or Cel | -
Acyl Coenzyme A:Cholesterol O-Acyltransferase | chsterol c + 7z-hexadecenoyl coenzyme a => CoA + cholesterol-ester-7-hexa | endoplasmic reticulum | - | Soat1 or Soat2 | -
Steryl-Ester Acylhydrolase | h2o + cholesterol-ester-7-hexa => H+ + chsterol c + 7z-hexadecenoic acid | endoplasmic reticulum | - | Lipa or Cel | -
Acyl Coenzyme A:Cholesterol O-Acyltransferase | chsterol c + heptadecanoyl coenzyme a => CoA + cholest-5-en-3b-yl (heptadecanoate) | endoplasmic reticulum | - | Soat1 or Soat2 | -
Steryl-Ester Acylhydrolase | h2o + cholest-5-en-3b-yl (heptadecanoate) => H+ + chsterol c + margaric acid | endoplasmic reticulum | - | Lipa or Cel | -
Acyl Coenzyme A:Cholesterol O-Acyltransferase | chsterol c + 10z-heptadecenoyl coenzyme a => CoA + cholest-5-en-3b-yl (9z-heptadecenoate) | endoplasmic reticulum | - | Soat1 or Soat2 | -
Steryl-Ester Acylhydrolase | h2o + cholest-5-en-3b-yl (9z-heptadecenoate) => H+ + chsterol c + 10z-heptadecenoic acid | endoplasmic reticulum | - | Lipa or Cel | -
Acyl Coenzyme A:Cholesterol O-Acyltransferase | chsterol c + 9z-heptadecenoyl coenzyme a => CoA + cholesterol-ester-9-heptade | endoplasmic reticulum | - | Soat1 or Soat2 | -
Steryl-Ester Acylhydrolase | h2o + cholesterol-ester-9-heptade => H+ + chsterol c + 9z-heptadecenoic acid | endoplasmic reticulum | - | Lipa or Cel | -
Acyl Coenzyme A:Cholesterol O-Acyltransferase | chsterol c + 13z-octadecenoyl coenzyme a => CoA + cholesterol-ester-13-octade | endoplasmic reticulum | - | Soat1 or Soat2 | -
Steryl-Ester Acylhydrolase | h2o + cholesterol-ester-13-octade => H+ + chsterol c + 13z-octadecenoic acid | endoplasmic reticulum | - | Lipa or Cel | -
Acyl Coenzyme A:Cholesterol O-Acyltransferase | chsterol c + cis-vaccenoyl CoA => CoA + cholesterol-ester-cis-vac | endoplasmic reticulum | - | Soat1 or Soat2 | -
Steryl-Ester Acylhydrolase | h2o + cholesterol-ester-cis-vac => H+ + chsterol c + vaccenic acid | endoplasmic reticulum | - | Lipa or Cel | -
Acyl Coenzyme A:Cholesterol O-Acyltransferase | chsterol c + 9e-octadecenoic acid => CoA + cholesterol-ester-9-octa | endoplasmic reticulum | - | Soat1 or Soat2 | -
Steryl-Ester Acylhydrolase | h2o + cholesterol-ester-9-octa => H+ + chsterol c + elaidic acid | endoplasmic reticulum | - | Lipa or Cel | -
Acyl Coenzyme A:Cholesterol O-Acyltransferase | chsterol c + 6Z,9Z-octadecadienoyl-CoA => CoA + cholesterol-ester-6,9-octa | endoplasmic reticulum | - | Soat1 or Soat2 | -
Steryl-Ester Acylhydrolase | h2o + cholesterol-ester-6,9-octa => H+ + chsterol c + linoelaidic acid (all trans c18:2) | endoplasmic reticulum | - | Lipa or Cel | -
Acyl Coenzyme A:Cholesterol O-Acyltransferase | chsterol c + nonadecanoyl coenzyme a => CoA + cholest-5-en-3beta-yl nonadecanoate | endoplasmic reticulum | - | Soat1 or Soat2 | -
Steryl-Ester Acylhydrolase | h2o + cholest-5-en-3beta-yl nonadecanoate => H+ + chsterol c + nonadecanoic acid | endoplasmic reticulum | - | Lipa or Cel | -
Acyl Coenzyme A:Cholesterol O-Acyltransferase | chsterol c + arachidyl coenzyme a => CoA + cholest-5-en-3beta-yl eicosanoate | endoplasmic reticulum | - | Soat1 or Soat2 | -
Steryl-Ester Acylhydrolase | h2o + cholest-5-en-3beta-yl eicosanoate => H+ + chsterol c + arachidic acid | endoplasmic reticulum | - | Lipa or Cel | -
Acyl Coenzyme A:Cholesterol O-Acyltransferase | chsterol c + 13z-eicosenoyl coenzyme a => CoA + cholesterol-ester-13-eicose | endoplasmic reticulum | - | Soat1 or Soat2 | -
Steryl-Ester Acylhydrolase | h2o + cholesterol-ester-13-eicose => H+ + chsterol c + 13z-eicosenoic acid | endoplasmic reticulum | - | Lipa or Cel | -
Acyl Coenzyme A:Cholesterol O-Acyltransferase | chsterol c + 11-cis-eicosenoyl-coa => CoA + cholest-5-en-3beta-yl (11z-eicosenoate) | endoplasmic reticulum | - | Soat1 or Soat2 | -
Steryl-Ester Acylhydrolase | h2o + cholest-5-en-3beta-yl (11z-eicosenoate) => H+ + chsterol c + 11-cis-eicosenoate | endoplasmic reticulum | - | Lipa or Cel | -
Acyl Coenzyme A:Cholesterol O-Acyltransferase | chsterol c + 9z-eicosenoyl coenzyme a => CoA + cholesterol-ester-9-eicose | endoplasmic reticulum | - | Soat1 or Soat2 | -
Steryl-Ester Acylhydrolase | h2o + cholesterol-ester-9-eicose => H+ + chsterol c + 9z-eicosenoic acid | endoplasmic reticulum | - | Lipa or Cel | -
Acyl Coenzyme A:Cholesterol O-Acyltransferase | chsterol c + 8z,11z-eicosadienoyl coenzyme a => CoA + cholesterol-ester-8,11-eico | endoplasmic reticulum | - | Soat1 or Soat2 | -
Steryl-Ester Acylhydrolase | h2o + cholesterol-ester-8,11-eico => H+ + chsterol c + 8z,11z-eicosadienoic acid | endoplasmic reticulum | - | Lipa or Cel | -
Acyl Coenzyme A:Cholesterol O-Acyltransferase | chsterol c + 5z,8z,11z-eicosatrienoyl coenzyme a => CoA + cholesterol-ester-5,8,11-eico | endoplasmic reticulum | - | Soat1 or Soat2 | -
Steryl-Ester Acylhydrolase | h2o + cholesterol-ester-5,8,11-eico => chsterol c + 5z,8z,11z-eicosatrienoic acid | endoplasmic reticulum | - | Lipa or Cel | -
Acyl Coenzyme A:Cholesterol O-Acyltransferase | chsterol c + heneicosanoyl coenzyme a => CoA + cholesterol-ester-heneico | endoplasmic reticulum | - | Soat1 or Soat2 | -
Steryl-Ester Acylhydrolase | h2o + cholesterol-ester-heneico => H+ + chsterol c + heneicosanoic acid | endoplasmic reticulum | - | Lipa or Cel | -
Acyl Coenzyme A:Cholesterol O-Acyltransferase | chsterol c + docosanoyl coenzyme a => CoA + cholest-5-en-3beta-yl docosanoate | endoplasmic reticulum | - | Soat1 or Soat2 | -
Steryl-Ester Acylhydrolase | h2o + cholest-5-en-3beta-yl docosanoate => H+ + chsterol c + docosanoic acid | endoplasmic reticulum | - | Lipa or Cel | -
Acyl Coenzyme A:Cholesterol O-Acyltransferase | chsterol c + Docosenoyl-CoA => CoA + cholest-5-en-3b-yl (13z-docosenoate) | endoplasmic reticulum | - | Soat1 or Soat2 | -
Steryl-Ester Acylhydrolase | h2o + cholest-5-en-3b-yl (13z-docosenoate) => H+ + chsterol c + 13-docosenoate | endoplasmic reticulum | - | Lipa or Cel | -
Acyl Coenzyme A:Cholesterol O-Acyltransferase | chsterol c + 11z-docosenoyl coenzyme a => CoA + cholesterol-ester-11-docose | endoplasmic reticulum | - | Soat1 or Soat2 | -
Steryl-Ester Acylhydrolase | h2o + cholesterol-ester-11-docose => H+ + chsterol c + 11z-docosenoic acid | endoplasmic reticulum | - | Lipa or Cel | -
Acyl Coenzyme A:Cholesterol O-Acyltransferase | chsterol c + tricosanoyl coenzyme a => CoA + cholesterol-ester-trico | endoplasmic reticulum | - | Soat1 or Soat2 | -
Steryl-Ester Acylhydrolase | h2o + cholesterol-ester-trico => H+ + chsterol c + tricosanoic acid | endoplasmic reticulum | - | Lipa or Cel | -
Acyl Coenzyme A:Cholesterol O-Acyltransferase | chsterol c + Lignoceroyl coenzyme A => CoA + cholesterol-ester-tetraco | endoplasmic reticulum | - | Soat1 or Soat2 | -
Steryl-Ester Acylhydrolase | h2o + cholesterol-ester-tetraco => H+ + chsterol c + lignocerate | endoplasmic reticulum | - | Lipa or Cel | -
Acyl Coenzyme A:Cholesterol O-Acyltransferase | chsterol c + nervonyl coenzyme a => CoA + cholest-5-en-3beta-yl (15z-tetracosenoate) | endoplasmic reticulum | - | Soat1 or Soat2 | -
Steryl-Ester Acylhydrolase | h2o + cholest-5-en-3beta-yl (15z-tetracosenoate) => H+ + chsterol c + nervonic acid | endoplasmic reticulum | - | Lipa or Cel | -
Acyl Coenzyme A:Cholesterol O-Acyltransferase | chsterol c + hexacosanoyl coa n c260coa c47h82n7o17p3s => CoA + cholesterol-ester-hexacosa | endoplasmic reticulum | - | Soat1 or Soat2 | -
Steryl-Ester Acylhydrolase | h2o + cholesterol-ester-hexacosa => H+ + chsterol c + Hexacosanoic acid | endoplasmic reticulum | - | Lipa or Cel | -
Acyl Coenzyme A:Cholesterol O-Acyltransferase | chsterol c + 17z-hexacosenoyl coenzyme a => CoA + cholesterol-ester-hexecose | endoplasmic reticulum | - | Soat1 or Soat2 | -
Steryl-Ester Acylhydrolase | h2o + cholesterol-ester-hexecose => H+ + chsterol c + 17z-hexacosenoic acid | endoplasmic reticulum | - | Lipa or Cel | -
Acyl Coenzyme A:Cholesterol O-Acyltransferase | chsterol c + stearidonyl coenzyme a => CoA + cholesterol-ester-6,9,12,15-octa | endoplasmic reticulum | - | Soat1 or Soat2 | -
Steryl-Ester Acylhydrolase | h2o + cholesterol-ester-6,9,12,15-octa => H+ + chsterol c + stearidonic acid c18:4, n-3 | endoplasmic reticulum | - | Lipa or Cel | -
Acyl Coenzyme A:Cholesterol O-Acyltransferase | chsterol c + eicosatetranoyl coenzyme a => CoA + cholesterol-ester-8,11,14,17-eico | endoplasmic reticulum | - | Soat1 or Soat2 | -
Steryl-Ester Acylhydrolase | h2o + cholesterol-ester-8,11,14,17-eico => H+ + chsterol c + omega-3-arachidonic acid | endoplasmic reticulum | - | Lipa or Cel | -
Acyl Coenzyme A:Cholesterol O-Acyltransferase | chsterol c + timnodonyl coenzyme a => CoA + Cholest-5-En-3Beta-Yl (5Z,8Z,11Z,14Z,17Z-Eicosapentaenoate) | endoplasmic reticulum | - | Soat1 or Soat2 | -
Steryl-Ester Acylhydrolase | h2o + Cholest-5-En-3Beta-Yl (5Z,8Z,11Z,14Z,17Z-Eicosapentaenoate) => H+ + chsterol c + 5,8,11,14,17-eicosapentenoic acid | endoplasmic reticulum | - | Lipa or Cel | -
Acyl Coenzyme A:Cholesterol O-Acyltransferase | chsterol c + clupanodonyl coa => CoA + cholest-5-en-3beta-yl (7z,10z,13z,16z,19z-docosapentaenoate) | endoplasmic reticulum | - | Soat1 or Soat2 | -
Steryl-Ester Acylhydrolase | h2o + cholest-5-en-3beta-yl (7z,10z,13z,16z,19z-docosapentaenoate) => H+ + chsterol c + docosapentaenoic acid | endoplasmic reticulum | - | Lipa or Cel | -
Acyl Coenzyme A:Cholesterol O-Acyltransferase | chsterol c + tetracosapentaenoyl coenzyme a, n-3 => CoA + cholesterol-ester-9,12,15,18,21-tetra | endoplasmic reticulum | - | Soat1 or Soat2 | -
Steryl-Ester Acylhydrolase | h2o + cholesterol-ester-9,12,15,18,21-tetra => H+ + chsterol c + 9z,12z,15z,18z,21z-tetracosapentaenoic acid | endoplasmic reticulum | - | Lipa or Cel | -
Acyl Coenzyme A:Cholesterol O-Acyltransferase | chsterol c + tetracosahexaenoyl coenzyme a => CoA + cholesterol-ester-6,9,12,15,18,21-tetra | endoplasmic reticulum | - | Soat1 or Soat2 | -
Steryl-Ester Acylhydrolase | h2o + cholesterol-ester-6,9,12,15,18,21-tetra => H+ + chsterol c + 6z,9z,12z,15z,18z,21z-tetracosahexaenoic acid | endoplasmic reticulum | - | Lipa or Cel | -
Acyl Coenzyme A:Cholesterol O-Acyltransferase | chsterol c + cervonyl coenzyme a => CoA + Cholest-5-En-3Beta-Yl (4Z,7Z,10Z,13Z,16Z,19Z-Docosahexaenoate) | endoplasmic reticulum | - | Soat1 or Soat2 | -
Steryl-Ester Acylhydrolase | h2o + Cholest-5-En-3Beta-Yl (4Z,7Z,10Z,13Z,16Z,19Z-Docosahexaenoate) => H+ + chsterol c + cervonic acid, c22:6 n-3 | endoplasmic reticulum | - | Lipa or Cel | -
Acyl Coenzyme A:Cholesterol O-Acyltransferase | chsterol c + 11z,14z,17z-eicosatrienoyl coenzyme a => CoA + cholesterol-ester-11,14,17-eico | endoplasmic reticulum | - | Soat1 or Soat2 | -
Steryl-Ester Acylhydrolase | h2o + cholesterol-ester-11,14,17-eico => H+ + chsterol c + 11z,14z,17z-eicosatrienoic acid | endoplasmic reticulum | - | Lipa or Cel | -
Acyl Coenzyme A:Cholesterol O-Acyltransferase | chsterol c + 13z,16z,19z-docosatrienoyl coenzyme a => CoA + cholesterol-ester-13,16,19-doco | endoplasmic reticulum | - | Soat1 or Soat2 | -
Steryl-Ester Acylhydrolase | h2o + cholesterol-ester-13,16,19-doco => H+ + chsterol c + 13z,16z,19z-docosatrienoic acid | endoplasmic reticulum | - | Lipa or Cel | -
Acyl Coenzyme A:Cholesterol O-Acyltransferase | chsterol c + dihomo-gamma-linolenyl coenzyme a => CoA + cholest-5-en-3beta-yl (8z,11z,14z-eicosatrienoate) | endoplasmic reticulum | - | Soat1 or Soat2 | -
Steryl-Ester Acylhydrolase | h2o + cholest-5-en-3beta-yl (8z,11z,14z-eicosatrienoate) => H+ + chsterol c + dihomo-gamma-linolenic acid (n-6) | endoplasmic reticulum | - | Lipa or Cel | -
Acyl Coenzyme A:Cholesterol O-Acyltransferase | chsterol c + adrenyl coenzyme a => CoA + cholest-5-en-3beta-yl (7z,10z,13z,16z-docosatetraenoate) | endoplasmic reticulum | - | Soat1 or Soat2 | -
Steryl-Ester Acylhydrolase | h2o + cholest-5-en-3beta-yl (7z,10z,13z,16z-docosatetraenoate) => H+ + chsterol c + adrenic acid | endoplasmic reticulum | - | Lipa or Cel | -
Acyl Coenzyme A:Cholesterol O-Acyltransferase | chsterol c + tetracosatetraenoyl coenzyme a => CoA + cholesterol-ester-9,12,15,18-tetraco | endoplasmic reticulum | - | Soat1 or Soat2 | -
Steryl-Ester Acylhydrolase | h2o + cholesterol-ester-9,12,15,18-tetraco => H+ + chsterol c + 9z,12z,15z,18z-tetracosatetraenoic acid | endoplasmic reticulum | - | Lipa or Cel | -
Acyl Coenzyme A:Cholesterol O-Acyltransferase | chsterol c + tetracosapentaenoyl coenzyme a, n-6 => CoA + cholesterol-ester-6,9,12,15,18-tetraco | endoplasmic reticulum | - | Soat1 or Soat2 | -
Steryl-Ester Acylhydrolase | h2o + cholesterol-ester-6,9,12,15,18-tetraco => H+ + chsterol c + 6z,9z,12z,15z,18z-tetracosapentaenoic acid | endoplasmic reticulum | - | Lipa or Cel | -
Acyl Coenzyme A:Cholesterol O-Acyltransferase | chsterol c + docosa-4,7,10,13,16-pentaenoyl coenzyme a => CoA + cholesterol-ester-4,7,10,13,16-docosa | endoplasmic reticulum | - | Soat1 or Soat2 | -
Steryl-Ester Acylhydrolase | h2o + cholesterol-ester-4,7,10,13,16-docosa => H+ + chsterol c + (4z,7z,10z,13z,16z)-docosa-4,7,10,13,16-pentaenoic acid | endoplasmic reticulum | - | Lipa or Cel | -
Acyl Coenzyme A:Cholesterol O-Acyltransferase | chsterol c + (11z,14z)-icosadienoyl coenzyme a => CoA + cholest-5-en-3beta-yl (11z,14z-eicosadienoate) | endoplasmic reticulum | - | Soat1 or Soat2 | -
Steryl-Ester Acylhydrolase | h2o + cholest-5-en-3beta-yl (11z,14z-eicosadienoate) => H+ + chsterol c + 11z,14z-eicosadienoic acid | endoplasmic reticulum | - | Lipa or Cel | -
Acyl Coenzyme A:Cholesterol O-Acyltransferase | chsterol c + 13z,16z-docosadienoyl coenzyme a => CoA + cholest-5-en-3beta-yl (13z,16z-docosadienoate) | endoplasmic reticulum | - | Soat1 or Soat2 | -
Steryl-Ester Acylhydrolase | h2o + cholest-5-en-3beta-yl (13z,16z-docosadienoate) => H+ + chsterol c + 13z,16z-docosadienoic acid | endoplasmic reticulum | - | Lipa or Cel | -
5Alpha-Cholest-7-En-3Beta-Ol Delta7-Delta8-Isomerase | 5alpha-cholest-7-en-3beta-ol <=> 5alpha-cholest-8-en-3beta-ol | endoplasmic reticulum | - | Ebp | -
C-4 methyl sterol oxidase | o2 + NAD+ + 4 methylzymosterol intermediate 2 c28h44o => co2 + H+ + NADH + 5alpha-Cholesta-8,24-dien-3-one | endoplasmic reticulum | - | Msmo1 or Nsdhl or Faxdc2 | -
C-3 sterol dehydrogenase (4-methylzymosterol) | NAD+ + 4 methylzymosterol intermediate 1 c29h46o3 => co2 + H+ + NADH + 4 methylzymosterol intermediate 2 c28h44o | endoplasmic reticulum | 5.3.3.1 | Nsdhl or LOC100768776 | -
Hydrolysis of 1-Gamma-Linolenoyl-Cholesterol, Cholesterol-Ester (18:3, Delta 6, 9, 12) | h2o + 1-gamma-linolenoyl-cholesterol, cholesterol-ester (18:3, delta 6, 9, 12) => chsterol c + H+ + gamma-linolenic acid | lysosome | - | Lipa or Cel | -
Steryl-Ester Acylhydrolase | h2o + 1-timnodnoyl-cholesterol, cholesterol-ester (20:5, delta 5,8,11,14,17) => chsterol c + H+ + 5,8,11,14,17-eicosapentenoic acid | lysosome | - | Lipa or Cel | -
Steryl-Ester Acylhydrolase | h2o + cholesteryl docosahexanoate, cholesterol-ester (22:6, delta 4,7,10,13,16,19) => chsterol c + H+ + cervonic acid, c22:6 n-3 | lysosome | - | Lipa or Cel | -
Farnesyl-diphosphate farnesyltransferase | 2 farnesyl diphosphate => presqualene diphosphate + diphosphate | endoplasmic reticulum | - | Fdft1 | -